Path2Models BMID000000142358: Carbon fixation pathways in prokaryotes
Organism: Desulfocapsa sulfexigens (strain DSM 10523 / SB164P1)
30 reactions and 56 genes.
The model assigns no subsystems; reactions are grouped by the KEGG pathway of their KEGG reaction, so a group may be only a fragment of its pathway. Arrows are two-way because the pipeline did not curate directions.

reaction | equation | compartment | EC | gene rule | PMID
MNXR4958_i: Succinate:CoA ligase (ADP-forming) | ADP + phosphate + succinyl-CoA(5-) ⇌ CoA + succinate(2-) + ATP | intracellular | 6.2.1.4, 6.2.1.5 | UWK_01582 or UWK_01584 | -
MNXR55430_i: Succinate:(acceptor) oxidoreductase | H(+) + succinate(2-) + FAD ⇌ H(+) + FADH2 + fumarate(2-) | intracellular | 1.3.5.1, 1.3.99.1 | UWK_03265 or UWK_03266 or UWK_03267 | -
MNXR2338_i: (S)-malate hydro-lyase (fumarate-forming) | H2O + fumarate(2-) ⇌ (S)-malate | intracellular | 4.2.1.2 | UWK_00379 | -
MNXR3464_i: (S)-malate:NAD+ oxidoreductase | H(+) + NADH(2-) + oxaloacetate ⇌ NAD(+) + (S)-malate | intracellular | 1.1.1.299, 1.1.1.37, 1.1.1.38 | UWK_03173 | -
MNXR14596_i: succinyl-CoA:malate CoA-transferase | succinyl-CoA(5-) + (S)-malate ⇌ (S)-malyl-CoA + succinate(2-) | intracellular | 2.8.3.- | UWK_01582 or UWK_01584 | -
MNXR3644_i: 5-methyltetrahydrofolate:NAD+ oxidoreductase | H(+) + NADH(2-) + (6R)-5,10-methylenetetrahydrofolate ⇌ 5-methyltetrahydrofolate(2-) + NAD(+) | intracellular | 1.5.1.20 | UWK_02376 or UWK_02926 | -
R10243_i: Tetrahydrofolate + Acetyl-CoA <=> 5-Methyltetrahydrofolate + CoA + CO | (6S)-5,6,7,8-tetrahydrofolate + acetyl-CoA(4-) ⇌ 5-methyltetrahydrofolate(2-) + CoA + carbon monoxide(1+) | intracellular | 2.3.1.169 | UWK_03161 or UWK_03162 | -
MNXR59351_i: 5-Methyltetrahydrofolate:Corrinoid Co-methyltransferase | H(+) + 5-methyltetrahydrofolate(2-) + corrinoid ⇌ (6S)-5,6,7,8-tetrahydrofolate + Methyl-Co(III) corrinoid protein | intracellular | 2.1.1.-, 2.3.1.169 | UWK_01140 | -
MNXR2319_i: Formate:tetrahydrofolate ligase (ADP-forming) | ATP + formate + (6S)-5,6,7,8-tetrahydrofolate ⇌ 10-formyltetrahydrofolate(2-) + ADP + phosphate | intracellular | 3.5.4.9, 6.3.4.3 | UWK_02360 or UWK_01891 or UWK_02923 or UWK_02924 | -
MNXR3641_i: 5,10-Methenyltetrahydrofolate 5-hydrolase (decyclizing) | H2O + (6R)-5,10-methenyltetrahydrofolate ⇌ H(+) + 10-formyltetrahydrofolate(2-) | intracellular | 3.5.4.9, 6.3.4.3 | UWK_03165 | -
MNXR8397_i: carbon-monoxide,water:ferredoxin oxidoreductase | CO(2) + reduced ferredoxin ⇌ oxidized ferredoxin + H2O + carbon monoxide(1+) | intracellular | 1.2.7.4 | UWK_01293 or UWK_03164 | -
MNXR3972_i: 2-oxoglutarate:ferredoxin oxidoreductase (decarboxylating) | 2 H(+) + CO(2) + 2 reduced ferredoxin + succinyl-CoA(5-) ⇌ CoA + 2 oxidized ferredoxin + 2-oxoglutarate | intracellular | 1.2.7.3 | UWK_02894 or UWK_02895 or UWK_02896 | -
MNXR31729_i: Isocitrate:NADP+ oxidoreductase (decarboxylating) | CO(2) + 2-oxoglutarate + NADPH ⇌ NADP(+) + isocitrate(3-) | intracellular | 1.1.1.42 | UWK_01609 | -
MNXR30609_i: isocitrate hydro-lyase (cis-aconitate-forming) | H2O + cis-aconitate(3-) ⇌ isocitrate(3-) | intracellular | 4.2.1.3 | UWK_01506 or UWK_02745 | -
MNXR3642_i: 5,10-methylenetetrahydrofolate:NADP+ oxidoreductase | (6R)-5,10-methylenetetrahydrofolate + NADP(+) ⇌ (6R)-5,10-methenyltetrahydrofolate + NADPH | intracellular | 1.5.1.5 | UWK_03165 | -
MNXR6148_i: formate:NADP+ oxidoreductase | formate + NADP(+) ⇌ CO(2) + NADPH | intracellular | 1.2.1.2, 1.2.1.43 | UWK_00300 or UWK_01280 or UWK_01281 or UWK_01653 or UWK_01654 or UWK_02990 or UWK_02991 or UWK_03159 or UWK_03160 | -
MNXR4381_i: phosphate:oxaloacetate carboxy-lyase (adding phosphate;phosphoenolpyruvate-forming) | H(+) + oxaloacetate + phosphate ⇌ CO(2) + H2O + phosphoenolpyruvate | intracellular | 4.1.1.31 | UWK_00606 | -
MNXR56605_i: pyruvate:ferredoxin 2-oxidoreductase (CoA-acetylating) | H(+) + CO(2) + reduced ferredoxin + acetyl-CoA(4-) ⇌ CoA + oxidized ferredoxin + pyruvate | intracellular | 1.2.7.-, 1.2.7.1 | UWK_03058 or UWK_03471 | -
MNXR4112_i: Pyruvate:carbon-dioxide ligase (ADP-forming) | pyruvate + ATP + bicarbonate ⇌ H(+) + oxaloacetate + ADP + phosphate | intracellular | 6.4.1.1 | UWK_02898 or UWK_01573 | -
MNXR389_i: acetyl-CoA:oxaloacetate C-acetyltransferase [(pro-S)-carboxymethyl-forming, ADP-phosphorylating] | CoA + citrate + ATP ⇌ acetyl-CoA(4-) + oxaloacetate + ADP + phosphate | intracellular | 2.3.3.8, 4.1.3.6 | UWK_00579 or UWK_01937 | -
MNXR453_i: Acetate:CoA ligase (AMP-forming) | diphosphate(3-) + AMP + acetyl-CoA(4-) ⇌ CoA + acetate + ATP | intracellular | 6.2.1.1 | UWK_01695 | -
MNXR390_i: ATP:acetate phosphotransferase | acetyl phosphate(2-) + ADP ⇌ acetate + ATP | intracellular | 2.7.2.1, 2.7.2.15 | UWK_00319 | -
MNXR4502_i: acetyl-CoA:phosphate acetyltransferase | CoA + acetyl phosphate(2-) ⇌ acetyl-CoA(4-) + phosphate | intracellular | 2.3.1.8 | UWK_00511 | -
MNXR358_i: Acetyl-CoA:carbon-dioxide ligase (ADP-forming) | H(+) + malonyl-CoA(5-) + ADP + phosphate ⇌ acetyl-CoA(4-) + ATP + bicarbonate | intracellular | 6.4.1.2 | UWK_00188 | -
MNXR4384_i: Propanoyl-CoA:carbon-dioxide ligase (ADP-forming) | H(+) + (S)-methylmalonyl-CoA(5-) + ADP + phosphate ⇌ ATP + bicarbonate + propionyl-CoA(4-) | intracellular | 6.4.1.3 | UWK_01576 | -
MNXR4389_i: ATP:pyruvate,phosphate phosphotransferase | pyruvate + ATP + phosphate ⇌ H(+) + diphosphate(3-) + AMP + phosphoenolpyruvate | intracellular | 2.7.9.1 | UWK_01688 | -
MNXR4414_i: ATP:pyruvate,water phosphotransferase | H2O + pyruvate + ATP ⇌ 2 H(+) + AMP + phosphoenolpyruvate + phosphate | intracellular | 2.7.9.2 | UWK_00627 or UWK_02355 or UWK_02650 or UWK_00304 or UWK_00318 or UWK_00709 | -
MNXR443_i: citrate hydro-lyase (cis-aconitate-forming) | H2O + cis-aconitate(3-) ⇌ citrate | intracellular | 4.2.1.3, 4.2.1.4 | UWK_01506 or UWK_02745 | -
MNXR3604_i: (R)-Methylmalonyl-CoA CoA-carbonylmutase | succinyl-CoA(5-) ⇌ (R)-methylmalonyl-CoA(5-) | intracellular | 5.4.99.2 | UWK_01578 or UWK_01580 | -
MNXR3601_i: Methylmalonyl-CoA epimerase | (R)-methylmalonyl-CoA(5-) ⇌ (S)-methylmalonyl-CoA(5-) | intracellular | 5.1.99.1 | UWK_01577 | -

Genes: UWK_01695, UWK_02894, UWK_02895, UWK_02896, UWK_01582, UWK_01584, UWK_00379, UWK_01506, UWK_02745, UWK_03173, UWK_02898, UWK_01573, UWK_01578, UWK_01580, UWK_01577, UWK_01576, UWK_00511, UWK_00319, UWK_01609, UWK_00606, UWK_01688, UWK_00627, UWK_02355, UWK_02650, UWK_00304, UWK_00318, UWK_00709, UWK_00188, UWK_03265, UWK_03266, UWK_03267, UWK_02376, UWK_02926, UWK_03165, UWK_02360, UWK_01891, UWK_02923, UWK_02924, UWK_01293, UWK_03164, UWK_00579, UWK_01937, UWK_03058, UWK_03471, UWK_00300, UWK_01280, UWK_01281, UWK_01653, UWK_01654, UWK_02990, UWK_02991, UWK_03159, UWK_03160, UWK_03161, UWK_03162, UWK_01140